One subsystem of 2702.180 (emmamglass/Gardnerella_Pangenome), a genome-scale metabolic model of Gardnerella vaginalis: 36 reactions and 5 genes.
The model file names no subsystems; reactions are grouped by the subsystem or pathway that their identifiers have in BiGG, VMH, KEGG or MetaCyc, so a group may be only a fragment of its pathway.
Identifiers like gvh:HMPREF9231_0834 are KEGG genes, often of other species, which seem to stand in for this genome's matching genes.

1. Acyl-Coenzyme A Ligase, EC 6.2.1.3
   Palmitate + ATP + CoA → Palmitoyl-CoA + PPi + AMP + H+  (cytosol)
   Genes: gvh:HMPREF9231_0834 or gvg:HMPREF0421_20952 or gvg:HMPREF0421_20805

2. ACCOACr, EC 6.4.1.2
   ATP + Acetyl-CoA + H2CO3 → Malonyl-CoA + ADP + Phosphate + H+  (cytosol)
   Genes: gvg:HMPREF0421_21230

3. FabD, EC 2.3.1.39, 2.3.1.85, 2.3.1.86
   H+ + Malonyl-CoA + ACP ⇌ CoA + Malonyl-acyl-carrierprotein-  (cytosol)
   Genes: gvg:HMPREF0421_21228

4. 3-oxoacyl-[acyl-carrier-protein] synthase, EC 2.3.1.179, 2.3.1.180, 2.3.1.41
   Myristoyl-ACP + Malonyl-acyl-carrierprotein- ⇌ 3-oxohexadecanoyl-acp + CO2 + ACP  (cytosol)
   Genes: gvg:HMPREF0421_21228

5. (3R)-3-Hydroxypalmitoyl-[acyl-carrier-protein]:NADP+ oxidoreductase, EC 1.1.1.100, 2.3.1.85, 2.3.1.86
   R-3-hydroxypalmitoyl-acyl-carrierprotein- + NADP + 2 H+ ⇌ NADPH + 3-oxohexadecanoyl-acp  (cytosol)
   Genes: gvg:HMPREF0421_21228

6. Acetoacetyl-[Acyl-Carrier Protein] Synthase, EC 2.3.1.179, 2.3.1.180, 2.3.1.41
   Acetyl-ACP + Malonyl-acyl-carrierprotein- ⇌ Acetoacetyl-ACP + CO2 + ACP  (cytosol)
   Genes: gvg:HMPREF0421_21228

7. (3R)-3-Hydroxybutanoyl-[acyl-carrier protein]:NADP+ oxidoreductase, EC 1.1.1.100, 2.3.1.85, 2.3.1.86
   (R)-3-Hydroxybutanoyl-[acyl-carrier protein] + NADP ⇌ NADPH + Acetoacetyl-ACP  (cytosol)
   Genes: gvg:HMPREF0421_21228

8. 3-Oxoacyl-[Acyl-Carrier-Protein] Synthase Homolog, EC 2.3.1.-, 2.3.1.179, 2.3.1.41
   hexadecanoyl-acp + H+ + Malonyl-acyl-carrierprotein- ⇌ 3-Oxostearoyl-[acp] + CO2 + ACP  (cytosol)
   Genes: gvg:HMPREF0421_21228

9. Beta-Ketoacyl-Acp Synthetase, EC 2.3.1.179, 2.3.1.180, 2.3.1.41
   Dodecanoyl-ACP + Malonyl-acyl-carrierprotein- ⇌ CO2 + 3-oxotetradecanoyl-acp + ACP  (cytosol)
   Genes: gvg:HMPREF0421_21228

10. 3-Oxo-Meristoyl-[Acyl-Carrier Protein] Reductase, EC 1.1.1.100, 2.3.1.85, 2.3.1.86
   HMA + NADP ⇌ 3-oxotetradecanoyl-acp + NADPH  (cytosol)
   Genes: gvg:HMPREF0421_21228

11. 3-oxo-dodecanoyl-[acyl-carrier protein] synthase, EC 2.3.1.179, 2.3.1.180, 2.3.1.41
   Decanoyl-ACP + Malonyl-acyl-carrierprotein- ⇌ CO2 + 3-oxododecanoyl-acp + ACP  (cytosol)
   Genes: gvg:HMPREF0421_21228

12. 3-Oxo-Dodecanoyl-[Acyl-Carrier Protein] Reductase, EC 1.1.1.100, 2.3.1.85, 2.3.1.86
   D-3-Hydroxydodecanoyl-[acp] + NADP ⇌ 3-oxododecanoyl-acp + NADPH  (cytosol)
   Genes: gvg:HMPREF0421_21228

13. 3-oxo-decanoyl-[acyl-carrier protein] synthase, EC 2.3.1.179, 2.3.1.180, 2.3.1.41
   Octanoyl-ACP + Malonyl-acyl-carrierprotein- ⇌ 3-oxodecanoyl-acp + CO2 + ACP  (cytosol)
   Genes: gvg:HMPREF0421_21228

14. (3R)-3-Hydroxydecanoyl-[acyl-carrier-protein]:NADP+ oxidoreductase, EC 1.1.1.100, 2.3.1.85, 2.3.1.86
   (R)-3-Hydroxydecanoyl-[acyl-carrier protein] + NADP ⇌ NADPH + H+ + 3-oxodecanoyl-acp  (cytosol)
   Genes: gvg:HMPREF0421_21228

15. 3-oxoacyl-[acyl-carrier-protein] synthase III, beta-ketoacyl-ACP synthase III / 3-ketoacyl-acyl carrier protein synthase III (KAS III), EC 2.3.1.179, 2.3.1.180, 2.3.1.38
   Acetyl-CoA + ACP ⇌ CoA + Acetyl-ACP  (cytosol)
   Genes: gvg:HMPREF0421_21228

16. 3-oxo-hexanoyl-[acyl-carrier protein] synthase, EC 2.3.1.179, 2.3.1.180, 2.3.1.41
   Butyryl-ACP + Malonyl-acyl-carrierprotein- ⇌ 3-Oxohexanoyl-[acp] + CO2 + ACP  (cytosol)
   Genes: gvg:HMPREF0421_21228

17. 3-Hydroxyhexanoyl-[Acyl-Carrier Protein] Reductase, EC 1.1.1.100, 2.3.1.85, 2.3.1.86
   NADP + D-3-Hydroxyhexanoyl-[acp] ⇌ NADPH + 3-Oxohexanoyl-[acp]  (cytosol)
   Genes: gvg:HMPREF0421_21228

18. 3-oxo-octanoyl-[acyl-carrier protein] synthase, EC 2.3.1.179, 2.3.1.180, 2.3.1.41
   H+ + Hexanoyl-ACP + Malonyl-acyl-carrierprotein- ⇌ CO2 + 3-oxooctanoyl-acp + ACP  (cytosol)
   Genes: gvg:HMPREF0421_21228

19. (3R)-3-Hydroxyoctanoyl-[acyl-carrier-protein]:NADP+ oxidoreductase, EC 1.1.1.100, 2.3.1.85, 2.3.1.86
   (R)-3-Hydroxyoctanoyl-[acyl-carrier protein] + NADP ⇌ 3-oxooctanoyl-acp + NADPH + H+  (cytosol)
   Genes: gvg:HMPREF0421_21228

20. 3-oxoacyl-[acyl-carrier-protein] reductase, EC 1.1.1.100
   NADPH + H+ + 3-Oxostearoyl-[acp] ⇌ NADP + 3-Hydroxystearoyl-[acp]  (cytosol)
   Genes: gvg:HMPREF0421_21228

21. 3-Hydroxyacyl-Thioester Dehydratase, EC 4.2.1.-
   3-Hydroxystearoyl-[acp] ⇌ (2E)-Octadecenoyl-[acp] + H2O  (cytosol)
   Genes: gvg:HMPREF0421_21228

22. Trans-Octadec-2-Enoyl-[Acyl-Carrier-Protein] Reductase, EC 1.3.1.-, 1.3.1.9
   Stearoyl-[acyl-carrier protein] + NAD ⇌ NADH + H+ + (2E)-Octadecenoyl-[acp]  (cytosol)
   Genes: gvg:HMPREF0421_21228

23. Trans Dodec-2-Enoyl-[Acp] Reductase, EC 1.3.1.9, 2.3.1.86
   Dodecanoyl-ACP + NAD ⇌ (2E)-Dodecenoyl-[acp] + NADH + 2 H+  (cytosol)
   Genes: gvg:HMPREF0421_21228

24. Fatty-Acid Synthase, EC 2.3.1.85, 2.3.1.86, 4.2.1.58
   D-3-Hydroxydodecanoyl-[acp] ⇌ H2O + (2E)-Dodecenoyl-[acp]  (cytosol)
   Genes: gvg:HMPREF0421_21228

25. 2enoyl-acp reductase (c10:0), EC 1.3.1.9, 2.3.1.86
   Decanoyl-ACP + NAD ⇌ (2E)-Decenoyl-[acp] + NADH + 2 H+  (cytosol)
   Genes: gvg:HMPREF0421_21228

26. Fatty-Acid Synthase, EC 2.3.1.85, 2.3.1.86, 4.2.1.58
   (R)-3-Hydroxydecanoyl-[acyl-carrier protein] ⇌ H2O + H+ + (2E)-Decenoyl-[acp]  (cytosol)
   Genes: gvg:HMPREF0421_21228

27. Fatty-Acid Synthase, EC 2.3.1.85, 2.3.1.86, 4.2.1.58
   (R)-3-Hydroxyoctanoyl-[acyl-carrier protein] ⇌ (2E)-Octenoyl-[acp] + H2O  (cytosol)
   Genes: gvg:HMPREF0421_21228

28. Trans Oct-2-Enoyl-[Acp] Reductase, EC 1.3.1.9, 2.3.1.86
   Octanoyl-ACP + NAD ⇌ NADH + H+ + (2E)-Octenoyl-[acp]  (cytosol)
   Genes: gvg:HMPREF0421_21228

29. Fatty-Acid Synthase, EC 2.3.1.85, 2.3.1.86, 4.2.1.59
   HMA ⇌ (2E)-Tetradecenoyl-[acp] + H2O  (cytosol)
   Genes: gvg:HMPREF0421_21228

30. C-acyltransferase(decarboxylating, oxoacyl- and enoyl-reducing), EC 1.3.1.9, 2.3.1.86
   NAD + Myristoyl-ACP ⇌ NADH + 2 H+ + (2E)-Tetradecenoyl-[acp]  (cytosol)
   Genes: gvg:HMPREF0421_21228

31. 2enoyl-acp reductase (c16:0), EC 1.3.1.9, 2.3.1.86
   NAD + hexadecanoyl-acp ⇌ (2E)-Hexadecenoyl-[acp] + NADH + H+  (cytosol)
   Genes: gvg:HMPREF0421_21228

32. Fatty-Acid Synthase, EC 2.3.1.85, 2.3.1.86, 4.2.1.61
   2 H+ + R-3-hydroxypalmitoyl-acyl-carrierprotein- ⇌ H2O + (2E)-Hexadecenoyl-[acp]  (cytosol)
   Genes: gvg:HMPREF0421_21228

33. Trans Hex-2-Enoyl-[Acp]-Reductase, EC 1.3.1.9, 2.3.1.86
   Hexanoyl-ACP + NAD ⇌ (2E)-Hexenoyl-[acp] + NADH + H+  (cytosol)
   Genes: gvg:HMPREF0421_21228

34. Fatty-Acid Synthase, EC 2.3.1.85, 2.3.1.86, 4.2.1.58
   D-3-Hydroxyhexanoyl-[acp] ⇌ H2O + (2E)-Hexenoyl-[acp]  (cytosol)
   Genes: gvg:HMPREF0421_21228

35. 2enoyl-acp reductase (c4:0), EC 1.3.1.9, 2.3.1.86
   Butyryl-ACP + NAD ⇌ But-2-enoyl-[acyl-carrier protein] + NADH + 2 H+  (cytosol)
   Genes: gvg:HMPREF0421_21228

36. Crotonoyl-[Acyl-Carrier-Protein] Hydratase, EC 4.2.1.58
   (R)-3-Hydroxybutanoyl-[acyl-carrier protein] ⇌ H2O + But-2-enoyl-[acyl-carrier protein]  (cytosol)
   Genes: gvg:HMPREF0421_21228

Subsystem: Fatty acid biosynthesis